Organism: Homo sapiens
Category: Metabolic

Summary:
A triglyceride (TG, triacylglycerol, TAG, or triacylglyceride) is an ester derived from glycerol and three fatty acids. Triglycerides are the main constituents of body fat in humans and other animals, as well as vegetable fat. They are also present in the blood to enable the bidirectional transference of adipose fat and blood glucose from the liver, and are a major component of human skin oils. (Wikipedia) De novo biosynthesis of triglycerides is also known as the phosphatidic acid pathway, and it is mainly associated with the liver and adipose tissue. All membrane-localized enzymes are coloured dark green in the image. First, dihydroxyacetone phosphate (or glycerone phosphate) from glycolysis is used by the cytosolic enzyme glycerol-3-phosphate dehydrogenase [NAD(+)] to synthesize sn-glycerol 3-phosphate. Second, the mitochondrial outer membrane enzyme glycerol-3-phosphate acyltransferase esterifies an acyl-group to the sn-1 position of sn-glycerol 3-phosphate to form 1-acyl-sn-glycerol 3-phosphate (lysophosphatidic acid or LPA). The next three steps are localized to the endoplasmic reticulum membrane. The enzyme 1-acyl-sn-glycerol-3-phosphate acyltransferase converts LPA into phosphatidic acid (1,2-diacyl-sn-glycerol 3-phosphate) by esterifying an acyl-group to the sn-2 position of the glycerol backbone. Next, magnesium-dependent phosphatidate phosphatase catalyzes the conversion of phosphatidic acid into diacylglycerol. Last, the enzyme diacylglycerol O-acyltransferase synthesizes triacylglycerol from diacylglycerol and a fatty acyl-CoA.

Proteins:
Glycerol-3-phosphate acyltransferase 1, mitochondrial (GPAM, Q9HCL2); Glycerol-3-phosphate dehydrogenase [NAD(+)], cytoplasmic (GPD1, P21695); 1-acyl-sn-glycerol-3-phosphate acyltransferase alpha (AGPAT1, Q99943); Diacylglycerol O-acyltransferase 1 (DGAT1, O75907); Phosphatidate phosphatase LPIN1 (LPIN1, Q14693)

Metabolites:
Anteisoheneicosanoyl-CoA; Coenzyme A; DG(a-21:0/15:0/0:0); Dihydroxyacetone phosphate; Glycerol 3-phosphate; Hydrogen Ion; LPA(a-21:0/0:0); NAD; NADH; Nonadecanoyl-CoA; PA(a-21:0/15:0); Pentadecanoyl-CoA; Phosphate; TG(a-21:0/15:0/19:0); Water

Reactions:
1. NADH + Dihydroxyacetone phosphate + Hydrogen Ion => NAD + Glycerol 3-phosphate; catalysed by Glycerol-3-phosphate dehydrogenase [NAD(+)], cytoplasmic (GPD1)
2. Anteisoheneicosanoyl-CoA + Glycerol 3-phosphate => Coenzyme A + LPA(a-21:0/0:0); catalysed by Glycerol-3-phosphate acyltransferase 1, mitochondrial (GPAM)
3. Pentadecanoyl-CoA + LPA(a-21:0/0:0) => Coenzyme A + PA(a-21:0/15:0); catalysed by 1-acyl-sn-glycerol-3-phosphate acyltransferase alpha (AGPAT1)
4. Water + PA(a-21:0/15:0) => DG(a-21:0/15:0/0:0) + Phosphate; catalysed by Phosphatidate phosphatase LPIN1 (LPIN1)
5. DG(a-21:0/15:0/0:0) + Nonadecanoyl-CoA => Coenzyme A + TG(a-21:0/15:0/19:0); catalysed by Diacylglycerol O-acyltransferase 1 (DGAT1)

Linked pathways:
Glycolysis via Dihydroxyacetone phosphate

References:
PMID 18238778, PMID 21873652, PMID 16214399, PMID 8944226, PMID 24549054, PMID 7772607, PMID 14702039, PMID 17974005

Pathway: De Novo Triacylglycerol Biosynthesis TG(a-21:0/15:0/19:0) (SMP0037989, PW038893)